Alanine and aspartate metabolism in Enterococcus faecalis B16457
Subsystem of AGORA2 Enterococcus faecalis B16457, a genome-scale metabolic model of Enterococcus faecalis B16457, version 2.01. It holds 6 reactions and 7 genes.

1. Alanine glyoxylate aminotransferase (irreversible) (AGTi), EC 2.6.1.44
   L-alanine + glyoxylate → Glycine + Pyruvate  (cytosol)
   Genes: Q95_RS05090 and Q95_RS05090

2. Alanine Racemase (ALAR), EC 5.1.1.1
   L-alanine ⇌ D-alanine  (cytosol)
   Genes: 1151187.3.2170.peg

3. D-alanine--D-alanine ligase (EC 6.3.2.4) (ALAALA)
   2 D-alanine + ATP → ADP + D-Alanyl-D-alanine + H+ + phosphate  (cytosol)

4. Argininosuccinate Lyase (ARGSL), EC 4.3.2.1
   N(omega)-(L-Arginino)succinate ⇌ L-arginine + Fumarate  (cytosol)
   Genes: 1151187.3.903_25.peg

5. L-Asparagine Amidohydrolase / Cyanoamino Acid Metabolism / Nitrogen Metabolism Ec:3.5.1.1 Ec:3.5.1.38 (r0127)
   L-asparagine + H2O → L-aspartate + Ammonium  (cytosol)
   Genes: 1151187.3.1858_15.peg

6. Aspartate Transaminase (ASPTA), EC 2.6.1.1
   2-Oxoglutarate + L-aspartate ⇌ L-glutamate + Oxaloacetate  (cytosol)
   Genes: 1151187.3.2128.peg or 1151187.3.2784.peg or 1151187.3.893.peg